Glutamate metabolism in Staphylococcus aureus 930918 3
Subsystem of AGORA2 Staphylococcus aureus 930918 3, a genome-scale metabolic model of Staphylococcus aureus 930918 3, version 2.01. It holds 7 reactions and 8 genes.

1. 1-pyrroline-5-carboxylate dehydrogenase, EC 1.5.1.12
   1-Pyrroline-5-carboxylate + 2 H2O + NAD+ → L-glutamate + H+ + NADH  (cytosol)
   Genes: SA930_RS02195

2. Glutamine Synthetase, EC 6.3.1.2
   ATP + L-glutamate + Ammonium → ADP + L-glutamine + H+ + phosphate  (cytosol)
   Genes: 452948.4.347_18.peg

3. L-Glutamate:NADP+ oxidoreductase (transaminating), EC 1.4.1.13
   2 L-glutamate + NADP+ ⇌ 2-Oxoglutarate + L-glutamine + H+ + NADPH  (cytosol)
   Genes: SA930_RS05505 and SA930_RS05500

4. D-alanine transaminase, EC 2.6.1.21
   2-Oxoglutarate + D-alanine ⇌ D-Glutamate + Pyruvate  (cytosol)
   Genes: SA930_RS04200

5. glutamate racemase, EC 5.1.1.3
   D-Glutamate ⇌ L-glutamate  (cytosol)
   Genes: 452948.4.703.peg

6. glutamate synthase (NADH2), EC 1.4.1.13
   2-Oxoglutarate + L-glutamine + H+ + NADH → 2 L-glutamate + NAD+  (cytosol)
   Genes: 452948.4.1058_2.peg or 452948.4.1059_1.peg

7. 1-pyrroline-5-carboxylate dehydrogenase, EC 1.5.1.12
   L-Glutamate 5-semialdehyde + H2O + NAD+ → L-glutamate + 2 H+ + NADH  (cytosol)
   Genes: SA930_RS02195

Genes: SA930_RS04200, 452948.4.347_18.peg, SA930_RS05505, SA930_RS05500, 452948.4.703.peg, 452948.4.1058_2.peg, 452948.4.1059_1.peg, SA930_RS02195